Reactions with no subsystem in an organism or community that the file does not name (part 43 of 43)
Subsystem of Generated from BioCyc Pathway/Genome Database (bernardnguyen/RetSynth), a genome-scale metabolic model of an organism or community that the file does not name. It holds 8972 reactions and 2146 genes.

8826. TRANS-RXN0-454.cp
   (2R,4S)-2-methyl-2,3,3,4-tetrahydroxytetrahydrofuran [CCO-PERI-BAC] + ATP [CCO-CYTOSOL] + H2O [CCO-CYTOSOL] => (2R,4S)-2-methyl-2,3,3,4-tetrahydroxytetrahydrofuran [CCO-CYTOSOL] + ADP [CCO-CYTOSOL] + phosphate [CCO-CYTOSOL] + H+ [CCO-CYTOSOL]
   Genes: b1516 and b1515 and b1514 and b1513

8827. TRANS-RXN0-453.cp
   (2R,4S)-2-methyl-2,3,3,4-tetrahydroxytetrahydrofuran [CCO-CYTOSOL] => (2R,4S)-2-methyl-2,3,3,4-tetrahydroxytetrahydrofuran [CCO-PERI-BAC]
   Genes: b1601

8828. RXN-15173, EC 2.7.1.206
   an [HPr protein]-Npi-phospho-L-histidine [CCO-CYTOSOL] + L-sorbofuranose [CCO-PERI-BAC] => L-sorbofuranose 1-phosphate [CCO-CYTOSOL] + an [HPr]-L-histidine [CCO-CYTOSOL]

8829. RXN-15173-Hpr-pi-phospho-L-histidines/L-sorbofuranose//L-sorbofuranse-1-phosphate/Hpr-Histidine.86., EC 2.7.1.206
   an [HPr protein]-Npi-phospho-L-histidine [CCO-CYTOSOL] + L-sorbofuranose [CCO-PERI-BAC] => L-sorbofuranose 1-phosphate [CCO-CYTOSOL] + an [HPr]-L-histidine [CCO-CYTOSOL]

8830. RXN-15173-Hpr-pi-phospho-L-histidines/L-sorbofuranose//CPD-16159/Hpr-Histidine.69., EC 2.7.1.206
   an [HPr protein]-Npi-phospho-L-histidine [CCO-CYTOSOL] + L-sorbofuranose [CCO-PERI-BAC] => beta-L-sorbofuranose 1-phosphate [CCO-CYTOSOL] + an [HPr]-L-histidine [CCO-CYTOSOL]

8831. RXN-15173-Hpr-pi-phospho-L-histidines/L-sorbofuranose//CPD-16158/Hpr-Histidine.69., EC 2.7.1.206
   an [HPr protein]-Npi-phospho-L-histidine [CCO-CYTOSOL] + L-sorbofuranose [CCO-PERI-BAC] => alpha-L-sorbofuranose 1-phosphate [CCO-CYTOSOL] + an [HPr]-L-histidine [CCO-CYTOSOL]

8832. RXN-15173-Hpr-pi-phospho-L-histidines/CPD-15989//L-sorbofuranse-1-phosphate/Hpr-Histidine.80., EC 2.7.1.206
   an [HPr protein]-Npi-phospho-L-histidine [CCO-CYTOSOL] + beta-L-sorbofuranose [CCO-PERI-BAC] => L-sorbofuranose 1-phosphate [CCO-CYTOSOL] + an [HPr]-L-histidine [CCO-CYTOSOL]

8833. RXN-15173-Hpr-pi-phospho-L-histidines/CPD-15989//CPD-16159/Hpr-Histidine.63., EC 2.7.1.206
   an [HPr protein]-Npi-phospho-L-histidine [CCO-CYTOSOL] + beta-L-sorbofuranose [CCO-PERI-BAC] => beta-L-sorbofuranose 1-phosphate [CCO-CYTOSOL] + an [HPr]-L-histidine [CCO-CYTOSOL]

8834. RXN-15173-Hpr-pi-phospho-L-histidines/CPD-15989//CPD-16158/Hpr-Histidine.63., EC 2.7.1.206
   an [HPr protein]-Npi-phospho-L-histidine [CCO-CYTOSOL] + beta-L-sorbofuranose [CCO-PERI-BAC] => alpha-L-sorbofuranose 1-phosphate [CCO-CYTOSOL] + an [HPr]-L-histidine [CCO-CYTOSOL]

8835. RXN-15173-Hpr-pi-phospho-L-histidines/CPD-15988//L-sorbofuranse-1-phosphate/Hpr-Histidine.80., EC 2.7.1.206
   an [HPr protein]-Npi-phospho-L-histidine [CCO-CYTOSOL] + alpha-L-sorbofuranose [CCO-PERI-BAC] => L-sorbofuranose 1-phosphate [CCO-CYTOSOL] + an [HPr]-L-histidine [CCO-CYTOSOL]

8836. RXN-15173-Hpr-pi-phospho-L-histidines/CPD-15988//CPD-16159/Hpr-Histidine.63., EC 2.7.1.206
   an [HPr protein]-Npi-phospho-L-histidine [CCO-CYTOSOL] + alpha-L-sorbofuranose [CCO-PERI-BAC] => beta-L-sorbofuranose 1-phosphate [CCO-CYTOSOL] + an [HPr]-L-histidine [CCO-CYTOSOL]

8837. RXN-15173-Hpr-pi-phospho-L-histidines/CPD-15988//CPD-16158/Hpr-Histidine.63., EC 2.7.1.206
   an [HPr protein]-Npi-phospho-L-histidine [CCO-CYTOSOL] + alpha-L-sorbofuranose [CCO-PERI-BAC] => alpha-L-sorbofuranose 1-phosphate [CCO-CYTOSOL] + an [HPr]-L-histidine [CCO-CYTOSOL]

8838. trehalose transport via PEP:Pyr PTS, EC 2.7.1.201
   an [HPr protein]-Npi-phospho-L-histidine [CCO-CYTOSOL] + alpha,alpha-trehalose [CCO-PERI-BAC] => alpha,alpha-trehalose 6-phosphate [CCO-CYTOSOL] + an [HPr]-L-histidine [CCO-CYTOSOL]
   Genes: b2417 and b4240

8839. S-adenosyl-L-methionine:jasmonate O-methyltransferase, EC 2.1.1.141
   a jasmonic acid + S-adenosyl-L-methionine => S-adenosyl-L-homocysteine + a methyl jasmonate  (CCO-CYTOSOL)
   Genes: AT1G19640

8840. RXN-10767, EC 3.1.1.1
   a methyl jasmonate + H2O => a jasmonic acid + methanol + H+  (CCO-CYTOSOL)

8841. RXN1F-16
   dihydrocamalexate + NADP+ <=> indole carboxyl thiazole + NADPH + H+  (CCO-CYTOSOL)

8842. RXN-15084-Hpr-pi-phospho-L-histidines/FRU//CPD-15970/Hpr-Histidine.57., EC 2.7.1.202
   an [HPr protein]-Npi-phospho-L-histidine [CCO-CYTOSOL] + D-fructose [CCO-PERI-BAC] => keto-D-fructose 1-phosphate [CCO-CYTOSOL] + an [HPr]-L-histidine [CCO-CYTOSOL]

8843. RXN-15084-Hpr-pi-phospho-L-histidines/FRU//CPD-16156/Hpr-Histidine.57., EC 2.7.1.202
   an [HPr protein]-Npi-phospho-L-histidine [CCO-CYTOSOL] + D-fructose [CCO-PERI-BAC] => alpha-D-fructopyranose 1-phosphate [CCO-CYTOSOL] + an [HPr]-L-histidine [CCO-CYTOSOL]

8844. RXN-15084-Hpr-pi-phospho-L-histidines/FRU//CPD-16155/Hpr-Histidine.57., EC 2.7.1.202
   an [HPr protein]-Npi-phospho-L-histidine [CCO-CYTOSOL] + D-fructose [CCO-PERI-BAC] => beta-D-fructopyranose 1-phosphate [CCO-CYTOSOL] + an [HPr]-L-histidine [CCO-CYTOSOL]

8845. RXN-15084-Hpr-pi-phospho-L-histidines/FRU//FRU1P/Hpr-Histidine.53., EC 2.7.1.202
   an [HPr protein]-Npi-phospho-L-histidine [CCO-CYTOSOL] + D-fructose [CCO-PERI-BAC] => beta-D-fructofuranose 1-phosphate [CCO-CYTOSOL] + an [HPr]-L-histidine [CCO-CYTOSOL]

8846. RXN-15084-Hpr-pi-phospho-L-histidines/FRU//CPD-16154/Hpr-Histidine.57., EC 2.7.1.202
   an [HPr protein]-Npi-phospho-L-histidine [CCO-CYTOSOL] + D-fructose [CCO-PERI-BAC] => alpha-D-fructofuranose 1-phosphate [CCO-CYTOSOL] + an [HPr]-L-histidine [CCO-CYTOSOL]

8847. RXN-15084-Hpr-pi-phospho-L-histidines/CPD-15382//CPD-15970/Hpr-Histidine.63., EC 2.7.1.202
   an [HPr protein]-Npi-phospho-L-histidine [CCO-CYTOSOL] + keto-D-fructose [CCO-PERI-BAC] => keto-D-fructose 1-phosphate [CCO-CYTOSOL] + an [HPr]-L-histidine [CCO-CYTOSOL]

8848. RXN-15084-Hpr-pi-phospho-L-histidines/CPD-15382//CPD-16156/Hpr-Histidine.63., EC 2.7.1.202
   an [HPr protein]-Npi-phospho-L-histidine [CCO-CYTOSOL] + keto-D-fructose [CCO-PERI-BAC] => alpha-D-fructopyranose 1-phosphate [CCO-CYTOSOL] + an [HPr]-L-histidine [CCO-CYTOSOL]

8849. RXN-15084-Hpr-pi-phospho-L-histidines/CPD-15382//CPD-16155/Hpr-Histidine.63., EC 2.7.1.202
   an [HPr protein]-Npi-phospho-L-histidine [CCO-CYTOSOL] + keto-D-fructose [CCO-PERI-BAC] => beta-D-fructopyranose 1-phosphate [CCO-CYTOSOL] + an [HPr]-L-histidine [CCO-CYTOSOL]

8850. RXN-15084-Hpr-pi-phospho-L-histidines/CPD-15382//FRU1P/Hpr-Histidine.59., EC 2.7.1.202
   an [HPr protein]-Npi-phospho-L-histidine [CCO-CYTOSOL] + keto-D-fructose [CCO-PERI-BAC] => beta-D-fructofuranose 1-phosphate [CCO-CYTOSOL] + an [HPr]-L-histidine [CCO-CYTOSOL]

8851. RXN-15084-Hpr-pi-phospho-L-histidines/CPD-15382//CPD-16154/Hpr-Histidine.63., EC 2.7.1.202
   an [HPr protein]-Npi-phospho-L-histidine [CCO-CYTOSOL] + keto-D-fructose [CCO-PERI-BAC] => alpha-D-fructofuranose 1-phosphate [CCO-CYTOSOL] + an [HPr]-L-histidine [CCO-CYTOSOL]

8852. RXN-15084-Hpr-pi-phospho-L-histidines/CPD-10723//CPD-15970/Hpr-Histidine.63., EC 2.7.1.202
   an [HPr protein]-Npi-phospho-L-histidine [CCO-CYTOSOL] + alpha-D-fructofuranose [CCO-PERI-BAC] => keto-D-fructose 1-phosphate [CCO-CYTOSOL] + an [HPr]-L-histidine [CCO-CYTOSOL]

8853. RXN-15084-Hpr-pi-phospho-L-histidines/CPD-10723//CPD-16156/Hpr-Histidine.63., EC 2.7.1.202
   an [HPr protein]-Npi-phospho-L-histidine [CCO-CYTOSOL] + alpha-D-fructofuranose [CCO-PERI-BAC] => alpha-D-fructopyranose 1-phosphate [CCO-CYTOSOL] + an [HPr]-L-histidine [CCO-CYTOSOL]

8854. RXN-15084-Hpr-pi-phospho-L-histidines/CPD-10723//CPD-16155/Hpr-Histidine.63., EC 2.7.1.202
   an [HPr protein]-Npi-phospho-L-histidine [CCO-CYTOSOL] + alpha-D-fructofuranose [CCO-PERI-BAC] => beta-D-fructopyranose 1-phosphate [CCO-CYTOSOL] + an [HPr]-L-histidine [CCO-CYTOSOL]

8855. RXN-15084-Hpr-pi-phospho-L-histidines/CPD-10723//FRU1P/Hpr-Histidine.59., EC 2.7.1.202
   an [HPr protein]-Npi-phospho-L-histidine [CCO-CYTOSOL] + alpha-D-fructofuranose [CCO-PERI-BAC] => beta-D-fructofuranose 1-phosphate [CCO-CYTOSOL] + an [HPr]-L-histidine [CCO-CYTOSOL]

8856. RXN-15084-Hpr-pi-phospho-L-histidines/CPD-10723//CPD-16154/Hpr-Histidine.63., EC 2.7.1.202
   an [HPr protein]-Npi-phospho-L-histidine [CCO-CYTOSOL] + alpha-D-fructofuranose [CCO-PERI-BAC] => alpha-D-fructofuranose 1-phosphate [CCO-CYTOSOL] + an [HPr]-L-histidine [CCO-CYTOSOL]

8857. RXN-15084-Hpr-pi-phospho-L-histidines/BETA-D-FRUCTOSE//CPD-15970/Hpr-Histidine.69., EC 2.7.1.202
   an [HPr protein]-Npi-phospho-L-histidine [CCO-CYTOSOL] + beta-D-fructofuranose [CCO-PERI-BAC] => keto-D-fructose 1-phosphate [CCO-CYTOSOL] + an [HPr]-L-histidine [CCO-CYTOSOL]

8858. RXN-15084-Hpr-pi-phospho-L-histidines/BETA-D-FRUCTOSE//CPD-16156/Hpr-Histidine.69., EC 2.7.1.202
   an [HPr protein]-Npi-phospho-L-histidine [CCO-CYTOSOL] + beta-D-fructofuranose [CCO-PERI-BAC] => alpha-D-fructopyranose 1-phosphate [CCO-CYTOSOL] + an [HPr]-L-histidine [CCO-CYTOSOL]

8859. RXN-15084-Hpr-pi-phospho-L-histidines/BETA-D-FRUCTOSE//CPD-16155/Hpr-Histidine.69., EC 2.7.1.202
   an [HPr protein]-Npi-phospho-L-histidine [CCO-CYTOSOL] + beta-D-fructofuranose [CCO-PERI-BAC] => beta-D-fructopyranose 1-phosphate [CCO-CYTOSOL] + an [HPr]-L-histidine [CCO-CYTOSOL]

8860. RXN-15084-Hpr-pi-phospho-L-histidines/BETA-D-FRUCTOSE//FRU1P/Hpr-Histidine.65., EC 2.7.1.202
   an [HPr protein]-Npi-phospho-L-histidine [CCO-CYTOSOL] + beta-D-fructofuranose [CCO-PERI-BAC] => beta-D-fructofuranose 1-phosphate [CCO-CYTOSOL] + an [HPr]-L-histidine [CCO-CYTOSOL]

8861. RXN-15084-Hpr-pi-phospho-L-histidines/BETA-D-FRUCTOSE//CPD-16154/Hpr-Histidine.69., EC 2.7.1.202
   an [HPr protein]-Npi-phospho-L-histidine [CCO-CYTOSOL] + beta-D-fructofuranose [CCO-PERI-BAC] => alpha-D-fructofuranose 1-phosphate [CCO-CYTOSOL] + an [HPr]-L-histidine [CCO-CYTOSOL]

8862. RXN-15084-Hpr-pi-phospho-L-histidines/CPD-10726//CPD-15970/Hpr-Histidine.63., EC 2.7.1.202
   an [HPr protein]-Npi-phospho-L-histidine [CCO-CYTOSOL] + beta-D-fructopyranose [CCO-PERI-BAC] => keto-D-fructose 1-phosphate [CCO-CYTOSOL] + an [HPr]-L-histidine [CCO-CYTOSOL]

8863. RXN-15084-Hpr-pi-phospho-L-histidines/CPD-10726//CPD-16156/Hpr-Histidine.63., EC 2.7.1.202
   an [HPr protein]-Npi-phospho-L-histidine [CCO-CYTOSOL] + beta-D-fructopyranose [CCO-PERI-BAC] => alpha-D-fructopyranose 1-phosphate [CCO-CYTOSOL] + an [HPr]-L-histidine [CCO-CYTOSOL]

8864. RXN-15084-Hpr-pi-phospho-L-histidines/CPD-10726//CPD-16155/Hpr-Histidine.63., EC 2.7.1.202
   an [HPr protein]-Npi-phospho-L-histidine [CCO-CYTOSOL] + beta-D-fructopyranose [CCO-PERI-BAC] => beta-D-fructopyranose 1-phosphate [CCO-CYTOSOL] + an [HPr]-L-histidine [CCO-CYTOSOL]

8865. RXN-15084-Hpr-pi-phospho-L-histidines/CPD-10726//FRU1P/Hpr-Histidine.59., EC 2.7.1.202
   an [HPr protein]-Npi-phospho-L-histidine [CCO-CYTOSOL] + beta-D-fructopyranose [CCO-PERI-BAC] => beta-D-fructofuranose 1-phosphate [CCO-CYTOSOL] + an [HPr]-L-histidine [CCO-CYTOSOL]

8866. RXN-15084-Hpr-pi-phospho-L-histidines/CPD-10726//CPD-16154/Hpr-Histidine.63., EC 2.7.1.202
   an [HPr protein]-Npi-phospho-L-histidine [CCO-CYTOSOL] + beta-D-fructopyranose [CCO-PERI-BAC] => alpha-D-fructofuranose 1-phosphate [CCO-CYTOSOL] + an [HPr]-L-histidine [CCO-CYTOSOL]

8867. RXN-15084-Hpr-pi-phospho-L-histidines/CPD-10725//CPD-15970/Hpr-Histidine.63., EC 2.7.1.202
   an [HPr protein]-Npi-phospho-L-histidine [CCO-CYTOSOL] + alpha-D-fructopyranose [CCO-PERI-BAC] => keto-D-fructose 1-phosphate [CCO-CYTOSOL] + an [HPr]-L-histidine [CCO-CYTOSOL]

8868. RXN-15084-Hpr-pi-phospho-L-histidines/CPD-10725//CPD-16156/Hpr-Histidine.63., EC 2.7.1.202
   an [HPr protein]-Npi-phospho-L-histidine [CCO-CYTOSOL] + alpha-D-fructopyranose [CCO-PERI-BAC] => alpha-D-fructopyranose 1-phosphate [CCO-CYTOSOL] + an [HPr]-L-histidine [CCO-CYTOSOL]

8869. RXN-15084-Hpr-pi-phospho-L-histidines/CPD-10725//CPD-16155/Hpr-Histidine.63., EC 2.7.1.202
   an [HPr protein]-Npi-phospho-L-histidine [CCO-CYTOSOL] + alpha-D-fructopyranose [CCO-PERI-BAC] => beta-D-fructopyranose 1-phosphate [CCO-CYTOSOL] + an [HPr]-L-histidine [CCO-CYTOSOL]

8870. RXN-15084-Hpr-pi-phospho-L-histidines/CPD-10725//FRU1P/Hpr-Histidine.59., EC 2.7.1.202
   an [HPr protein]-Npi-phospho-L-histidine [CCO-CYTOSOL] + alpha-D-fructopyranose [CCO-PERI-BAC] => beta-D-fructofuranose 1-phosphate [CCO-CYTOSOL] + an [HPr]-L-histidine [CCO-CYTOSOL]

8871. RXN-15084-Hpr-pi-phospho-L-histidines/CPD-10725//CPD-16154/Hpr-Histidine.63., EC 2.7.1.202
   an [HPr protein]-Npi-phospho-L-histidine [CCO-CYTOSOL] + alpha-D-fructopyranose [CCO-PERI-BAC] => alpha-D-fructofuranose 1-phosphate [CCO-CYTOSOL] + an [HPr]-L-histidine [CCO-CYTOSOL]

8872. RXN-15159, EC 2.7.1.207
   an [HPr protein]-Npi-phospho-L-histidine [CCO-CYTOSOL] + beta-lactose [CCO-PERI-BAC] => beta-lactose 6'-phosphate [CCO-CYTOSOL] + an [HPr]-L-histidine [CCO-CYTOSOL]

8873. RXN-17550-CPD-18963/PLASTOQUINONE-9//CPD-18964/CPD-12829.47.
   (+)-dehydrodiconiferyl acid + plastoquinone-9 => (+)-dehydrodiconiferyl acid aldehyde + plastoquinol-9  (CCO-CYTOSOL)
   Genes: SLG_09480

8874. 2.3.1.56-RXN
   N-hydroxy-4-acetylaminobiphenyl + N-hydroxy-4-aminobiphenyl <=> N-hydroxy-4-aminobiphenyl + N-acetoxy-4-aminobiphenyl  (CCO-CYTOSOL)

8875. 3.1.4.51-RXN
   H2O + 6-(D-glucose-1-phospho)-D-mannosylglycoprotein => H+ + alpha-D-glucopyranose 1-phosphate + beta-D-mannosyl-[glycoprotein]  (CCO-CYTOSOL)

8876. 2.7.8.19-RXN
   UDP-alpha-D-glucose + beta-D-mannosyl-[glycoprotein] => 6-(D-glucose-1-phospho)-D-mannosylglycoprotein + UMP + H+  (CCO-CYTOSOL)

8877. 2.7.10.1-RXN, EC 2.7.10.2, 2.7.12.1
   ATP + a [protein]-L-tyrosine => ADP + a [protein]-L-tyrosine phosphate + H+  (CCO-CYTOSOL)
   Genes: (b0981) or (b2060) or (HS02256)

8878. PPT-phosphatase, EC 3.1.3.48
   a [protein]-L-tyrosine phosphate + H2O => phosphate + a [protein]-L-tyrosine  (CCO-CYTOSOL)
   Genes: (b2061) or (b0982) or (b1838) or (b2734) or (HS10404)

8879. GSDEADENYLATION-RXN, EC 2.7.7.89
   a [glutamine synthetase]-O4-(5'-adenylyl)-L-tyrosine + phosphate => a [glutamine-synthetase]-L-tyrosine + ADP  (CCO-CYTOSOL)
   Genes: b3053

8880. ATP:[L-glutamate:ammonia ligase (ADP-forming)] adenylyltransferase, EC 2.7.7.42
   a [glutamine-synthetase]-L-tyrosine + ATP => a [glutamine synthetase]-O4-(5'-adenylyl)-L-tyrosine + diphosphate  (CCO-CYTOSOL)
   Genes: b3053

8881. 3.1.3.16-RXN
   a [protein] (L-serine/L-threonine) phosphate + H2O => a [protein]-(L-serine/L-threonine) + phosphate  (CCO-CYTOSOL)
   Genes: (b1838) or (b2734) or (HS10404) or (HS02763 and HS03696)

8882. 2.7.11.13-RXN, EC 2.7.11.12, 2.7.11.17, 2.7.11.21, 2.7.11.22
   a [protein]-(L-serine/L-threonine) + ATP => a [protein] (L-serine/L-threonine) phosphate + ADP + H+  (CCO-CYTOSOL)
   Genes: (b3859) or (b1783) or (HS08751)

8883. Hydroxylamine:oxygen oxidoreductase, EC 1.7.3.6
   hydroxylamine + oxygen => nitrite + H2O + H+  (CCO-CYTOSOL)
   Genes: () or ()

8884. TRANS-RXN-153A, EC 2.7.1.199
   an [HPr protein]-Npi-phospho-L-histidine [CCO-CYTOSOL] + salicin [CCO-PERI-BAC] => salicin 6-phosphate [CCO-CYTOSOL] + an [HPr]-L-histidine [CCO-CYTOSOL]
   Genes: (b3722) or (b2715)

8885. RXN-15185, EC 2.7.1.193
   an [HPr protein]-Npi-phospho-L-histidine [CCO-CYTOSOL] + N-acetyl-beta-D-glucosamine [CCO-PERI-BAC] => N-acetyl-beta-D-glucosamine 6-phosphate [CCO-CYTOSOL] + an [HPr]-L-histidine [CCO-CYTOSOL]

8886. 3.6.3.47-RXN
   a long-chain acyl-CoA + H2O + ATP <=> a long-chain acyl-CoA + phosphate + ADP + H+  (CCO-PEROX-MEM)

8887. 3.6.3.47-RXN-CPD-17621/ATP/WATER//CPD-17621/ADP/Pi/PROTON.45.
   16-hydroxypalmitoyl-CoA + ATP + H2O <=> 16-hydroxypalmitoyl-CoA + ADP + phosphate + H+  (CCO-PEROX-MEM)

8888. 3.6.3.47-RXN-CPD-17367/ATP/WATER//CPD-17367/ADP/Pi/PROTON.45.
   (3R)-hydroxy-adrenoyl-CoA + ATP + H2O <=> (3R)-hydroxy-adrenoyl-CoA + ADP + phosphate + H+  (CCO-PEROX-MEM)

8889. 3.6.3.47-RXN-CPD-17365/ATP/WATER//CPD-17365/ADP/Pi/PROTON.45.
   (4Z,7Z,10Z,13Z,16Z)-docosapentaenoyl-CoA + ATP + H2O <=> (4Z,7Z,10Z,13Z,16Z)-docosapentaenoyl-CoA + ADP + phosphate + H+  (CCO-PEROX-MEM)

8890. 3.6.3.47-RXN-CPD-17323/ATP/WATER//CPD-17323/ADP/Pi/PROTON.45.
   adrenoyl-CoA + ATP + H2O <=> adrenoyl-CoA + ADP + phosphate + H+  (CCO-PEROX-MEM)

8891. 3.6.3.47-RXN-CPD-15364/ATP/WATER//CPD-15364/ADP/Pi/PROTON.45.
   ricinoleoyl-CoA + ATP + H2O <=> ricinoleoyl-CoA + ADP + phosphate + H+  (CCO-PEROX-MEM)

8892. 3.6.3.47-RXN-CPD-14826/ATP/WATER//CPD-14826/ADP/Pi/PROTON.45.
   22-hydroxy-docosanoyl-CoA + ATP + H2O <=> 22-hydroxy-docosanoyl-CoA + ADP + phosphate + H+  (CCO-PEROX-MEM)

8893. 3.6.3.47-RXN-CPD-14775/ATP/WATER//CPD-14775/ADP/Pi/PROTON.45.
   22-carboxy-docosanoyl-CoA + ATP + H2O <=> 22-carboxy-docosanoyl-CoA + ADP + phosphate + H+  (CCO-PEROX-MEM)

8894. 3.6.3.47-RXN-CPD-14772/ATP/WATER//CPD-14772/ADP/Pi/PROTON.45.
   hexadecanedioyl-CoA + ATP + H2O <=> hexadecanedioyl-CoA + ADP + phosphate + H+  (CCO-PEROX-MEM)

8895. 3.6.3.47-RXN-CPD-14426/ATP/WATER//CPD-14426/ADP/Pi/PROTON.45.
   docosapentaenoyl-CoA + ATP + H2O <=> docosapentaenoyl-CoA + ADP + phosphate + H+  (CCO-PEROX-MEM)

8896. 3.6.3.47-RXN-CPD-10255/ATP/WATER//CPD-10255/ADP/Pi/PROTON.45.
   (9Z,12Z,15Z)-hexadeca-9,12,15-trienoyl-CoA + ATP + H2O <=> (9Z,12Z,15Z)-hexadeca-9,12,15-trienoyl-CoA + ADP + phosphate + H+  (CCO-PEROX-MEM)

8897. 3.6.3.47-RXN-CPD-10254/ATP/WATER//CPD-10254/ADP/Pi/PROTON.45.
   (9Z,12Z)-hexadeca-9,12-dienoyl-CoA + ATP + H2O <=> (9Z,12Z)-hexadeca-9,12-dienoyl-CoA + ADP + phosphate + H+  (CCO-PEROX-MEM)

8898. 3.6.3.47-RXN-CPD-17414/ATP/WATER//CPD-17414/ADP/Pi/PROTON.45.
   (9Z,12E)-hexadecadienoyl-CoA + ATP + H2O <=> (9Z,12E)-hexadecadienoyl-CoA + ADP + phosphate + H+  (CCO-PEROX-MEM)

8899. 3.6.3.47-RXN-CPD-17476/ATP/WATER//CPD-17476/ADP/Pi/PROTON.45.
   (9Z,12Z)-hexadeca-9,12-dienoate + ATP + H2O <=> (9Z,12Z)-hexadeca-9,12-dienoate + ADP + phosphate + H+  (CCO-PEROX-MEM)

8900. 3.6.3.47-RXN-CPD-17324/ATP/WATER//CPD-17324/ADP/Pi/PROTON.45.
   3-oxo adrenoyl-CoA + ATP + H2O <=> 3-oxo adrenoyl-CoA + ADP + phosphate + H+  (CCO-PEROX-MEM)

8901. 3.6.3.47-RXN-CPD-17641/ATP/WATER//CPD-17641/ADP/Pi/PROTON.45.
   18-hydroxystearoyl-CoA + ATP + H2O <=> 18-hydroxystearoyl-CoA + ADP + phosphate + H+  (CCO-PEROX-MEM)

8902. 3.6.3.47-RXN-CPD-17630/ATP/WATER//CPD-17630/ADP/Pi/PROTON.45.
   9,10-epoxy-18-hydroxystearoyl-CoA + ATP + H2O <=> 9,10-epoxy-18-hydroxystearoyl-CoA + ADP + phosphate + H+  (CCO-PEROX-MEM)

8903. 3.6.3.47-RXN-CPD-17628/ATP/WATER//CPD-17628/ADP/Pi/PROTON.45.
   9,10,18-trihydroxystearoyl-CoA + ATP + H2O <=> 9,10,18-trihydroxystearoyl-CoA + ADP + phosphate + H+  (CCO-PEROX-MEM)

8904. 3.6.3.47-RXN-CPD-17370/ATP/WATER//CPD-17370/ADP/Pi/PROTON.45.
   18-hydroxyoleoyl-CoA + ATP + H2O <=> 18-hydroxyoleoyl-CoA + ADP + phosphate + H+  (CCO-PEROX-MEM)

8905. 3.6.3.47-RXN-CPD0-2253/ATP/WATER//CPD0-2253/ADP/Pi/PROTON.45.
   (S)-3-hydroxy-stearoyl-CoA + ATP + H2O <=> (S)-3-hydroxy-stearoyl-CoA + ADP + phosphate + H+  (CCO-PEROX-MEM)

8906. 3.6.3.47-RXN-CPD0-2232/ATP/WATER//CPD0-2232/ADP/Pi/PROTON.45.
   (S)-3-hydroxyhexadecanoyl-CoA + ATP + H2O <=> (S)-3-hydroxyhexadecanoyl-CoA + ADP + phosphate + H+  (CCO-PEROX-MEM)

8907. 3.6.3.47-RXN-CPD0-2171/ATP/WATER//CPD0-2171/ADP/Pi/PROTON.45.
   (S)-3-hydroxytetradecanoyl-CoA + ATP + H2O <=> (S)-3-hydroxytetradecanoyl-CoA + ADP + phosphate + H+  (CCO-PEROX-MEM)

8908. 3.6.3.47-RXN-CPD0-1163/ATP/WATER//CPD0-1163/ADP/Pi/PROTON.45.
   (S)-3-hydroxy-(5Z)-tetradecenoyl-CoA + ATP + H2O <=> (S)-3-hydroxy-(5Z)-tetradecenoyl-CoA + ADP + phosphate + H+  (CCO-PEROX-MEM)

8909. 3.6.3.47-RXN-CPD-19171/ATP/WATER//CPD-19171/ADP/Pi/PROTON.45.
   (S)-3-hydroxy-(9Z)-octadecenoyl-CoA + ATP + H2O <=> (S)-3-hydroxy-(9Z)-octadecenoyl-CoA + ADP + phosphate + H+  (CCO-PEROX-MEM)

8910. 3.6.3.47-RXN-CPD-19168/ATP/WATER//CPD-19168/ADP/Pi/PROTON.45.
   (S)-3-hydroxy-(7Z)-hexadecenoyl-CoA + ATP + H2O <=> (S)-3-hydroxy-(7Z)-hexadecenoyl-CoA + ADP + phosphate + H+  (CCO-PEROX-MEM)

8911. 3.6.3.47-RXN-CPD-19159/ATP/WATER//CPD-19159/ADP/Pi/PROTON.45.
   (S)-3-hydroxy-(11Z)-octadecenoyl-CoA + ATP + H2O <=> (S)-3-hydroxy-(11Z)-octadecenoyl-CoA + ADP + phosphate + H+  (CCO-PEROX-MEM)

8912. 3.6.3.47-RXN-CPD-19155/ATP/WATER//CPD-19155/ADP/Pi/PROTON.45.
   (S)-3-hydroxy-(9Z)-hexadecenoyl-CoA + ATP + H2O <=> (S)-3-hydroxy-(9Z)-hexadecenoyl-CoA + ADP + phosphate + H+  (CCO-PEROX-MEM)

8913. 3.6.3.47-RXN-CPD-19154/ATP/WATER//CPD-19154/ADP/Pi/PROTON.45.
   (S)-3-hydroxy-(7Z)-tetradecenoyl-CoA + ATP + H2O <=> (S)-3-hydroxy-(7Z)-tetradecenoyl-CoA + ADP + phosphate + H+  (CCO-PEROX-MEM)

8914. 3.6.3.47-RXN-CPD-17814/ATP/WATER//CPD-17814/ADP/Pi/PROTON.45.
   (11Z)-(S)-3-hydroxyhexadec-11-enoyl-CoA + ATP + H2O <=> (11Z)-(S)-3-hydroxyhexadec-11-enoyl-CoA + ADP + phosphate + H+  (CCO-PEROX-MEM)

8915. 3.6.3.47-RXN-CPD-19147/ATP/WATER//CPD-19147/ADP/Pi/PROTON.45.
   (7Z)-tetradecenoyl-CoA + ATP + H2O <=> (7Z)-tetradecenoyl-CoA + ADP + phosphate + H+  (CCO-PEROX-MEM)

8916. 3.6.3.47-RXN-CPD-17464/ATP/WATER//CPD-17464/ADP/Pi/PROTON.45.
   (9Z)-tetradecenoyl-CoA + ATP + H2O <=> (9Z)-tetradecenoyl-CoA + ADP + phosphate + H+  (CCO-PEROX-MEM)

8917. 3.6.3.47-RXN-CPD-15436/ATP/WATER//CPD-15436/ADP/Pi/PROTON.45.
   (5Z)-tetradecenoyl-CoA + ATP + H2O <=> (5Z)-tetradecenoyl-CoA + ADP + phosphate + H+  (CCO-PEROX-MEM)

8918. 3.6.3.47-RXN-OLEOYL-COA/ATP/WATER//OLEOYL-COA/ADP/Pi/PROTON.47.
   oleoyl-CoA + ATP + H2O <=> oleoyl-CoA + ADP + phosphate + H+  (CCO-PEROX-MEM)

8919. 3.6.3.47-RXN-CPD-18346/ATP/WATER//CPD-18346/ADP/Pi/PROTON.45.
   cis-vaccenoyl-CoA + ATP + H2O <=> cis-vaccenoyl-CoA + ADP + phosphate + H+  (CCO-PEROX-MEM)

8920. 3.6.3.47-RXN-CPD-19144/ATP/WATER//CPD-19144/ADP/Pi/PROTON.45.
   (7Z)-hexadecenoyl-CoA + ATP + H2O <=> (7Z)-hexadecenoyl-CoA + ADP + phosphate + H+  (CCO-PEROX-MEM)

8921. 3.6.3.47-RXN-CPD-16001/ATP/WATER//CPD-16001/ADP/Pi/PROTON.45.
   (11Z)-hexadecenoyl-CoA + ATP + H2O <=> (11Z)-hexadecenoyl-CoA + ADP + phosphate + H+  (CCO-PEROX-MEM)

8922. 3.6.3.47-RXN-CPD-10269/ATP/WATER//CPD-10269/ADP/Pi/PROTON.45.
   palmitoleoyl-CoA + ATP + H2O <=> palmitoleoyl-CoA + ADP + phosphate + H+  (CCO-PEROX-MEM)

8923. 3.6.3.47-RXN-CPD-18564/ATP/WATER//CPD-18564/ADP/Pi/PROTON.45.
   C27-mycolipenyl-CoA + ATP + H2O <=> C27-mycolipenyl-CoA + ADP + phosphate + H+  (CCO-PEROX-MEM)

8924. 3.6.3.47-RXN-TETRADECANOYL-COA/ATP/WATER//TETRADECANOYL-COA/ADP/Pi/PROTON.61.
   myristoyl-CoA + ATP + H2O <=> myristoyl-CoA + ADP + phosphate + H+  (CCO-PEROX-MEM)

8925. 3.6.3.47-RXN-STEAROYL-COA/ATP/WATER//STEAROYL-COA/ADP/Pi/PROTON.51.
   stearoyl-CoA + ATP + H2O <=> stearoyl-CoA + ADP + phosphate + H+  (CCO-PEROX-MEM)

8926. 3.6.3.47-RXN-PALMITYL-COA/ATP/WATER//PALMITYL-COA/ADP/Pi/PROTON.51.
   palmitoyl-CoA + ATP + H2O <=> palmitoyl-CoA + ADP + phosphate + H+  (CCO-PEROX-MEM)

8927. 3.6.3.47-RXN-CPD-9965/ATP/WATER//CPD-9965/ADP/Pi/PROTON.43.
   icosanoyl-CoA + ATP + H2O <=> icosanoyl-CoA + ADP + phosphate + H+  (CCO-PEROX-MEM)

8928. 3.6.3.47-RXN-CPD-18573/ATP/WATER//CPD-18573/ADP/Pi/PROTON.45.
   nonadecanoyl-CoA + ATP + H2O <=> nonadecanoyl-CoA + ADP + phosphate + H+  (CCO-PEROX-MEM)

8929. 3.6.3.47-RXN-CPD-14724/ATP/WATER//CPD-14724/ADP/Pi/PROTON.45.
   pentadecanoyl-CoA + ATP + H2O <=> pentadecanoyl-CoA + ADP + phosphate + H+  (CCO-PEROX-MEM)

8930. 3.6.3.47-RXN-CPD-14723/ATP/WATER//CPD-14723/ADP/Pi/PROTON.45.
   heptadecanoyl-CoA + ATP + H2O <=> heptadecanoyl-CoA + ADP + phosphate + H+  (CCO-PEROX-MEM)

8931. 3.6.3.47-RXN-CPD-14718/ATP/WATER//CPD-14718/ADP/Pi/PROTON.45.
   (R)-2-hydroxy-palmitoyl-CoA + ATP + H2O <=> (R)-2-hydroxy-palmitoyl-CoA + ADP + phosphate + H+  (CCO-PEROX-MEM)

8932. 3.6.3.47-RXN-CPD-14717/ATP/WATER//CPD-14717/ADP/Pi/PROTON.45.
   (R)-2-hydroxy-stearoyl-CoA + ATP + H2O <=> (R)-2-hydroxy-stearoyl-CoA + ADP + phosphate + H+  (CCO-PEROX-MEM)

8933. 3.6.3.47-RXN-CPD-12705/ATP/WATER//CPD-12705/ADP/Pi/PROTON.45.
   13-methylmyristoyl-CoA + ATP + H2O <=> 13-methylmyristoyl-CoA + ADP + phosphate + H+  (CCO-PEROX-MEM)

8934. 3.6.3.47-RXN-CPD-10279/ATP/WATER//CPD-10279/ADP/Pi/PROTON.45.
   docosanoyl-CoA + ATP + H2O <=> docosanoyl-CoA + ADP + phosphate + H+  (CCO-PEROX-MEM)

8935. RXN-15093-Hpr-pi-phospho-L-histidines/D-Galactose//CPD-15984/Hpr-Histidine.65., EC 2.7.1.204
   an [HPr protein]-Npi-phospho-L-histidine [CCO-CYTOSOL] + D-galactose [CCO-PERI-BAC] => aldehydo-D-galactose 6-phosphate [CCO-CYTOSOL] + an [HPr]-L-histidine [CCO-CYTOSOL]

8936. RXN-15093-Hpr-pi-phospho-L-histidines/D-Galactose//CPD-15712/Hpr-Histidine.65., EC 2.7.1.204
   an [HPr protein]-Npi-phospho-L-histidine [CCO-CYTOSOL] + D-galactose [CCO-PERI-BAC] => beta-D-galactose 6-phosphate [CCO-CYTOSOL] + an [HPr]-L-histidine [CCO-CYTOSOL]

8937. RXN-15093-Hpr-pi-phospho-L-histidines/D-Galactose//CPD-1241/Hpr-Histidine.64., EC 2.7.1.204
   an [HPr protein]-Npi-phospho-L-histidine [CCO-CYTOSOL] + D-galactose [CCO-PERI-BAC] => alpha-D-galactose 6-phosphate [CCO-CYTOSOL] + an [HPr]-L-histidine [CCO-CYTOSOL]

8938. RXN-15093-Hpr-pi-phospho-L-histidines/CPD-15590//CPD-15984/Hpr-Histidine.63., EC 2.7.1.204
   an [HPr protein]-Npi-phospho-L-histidine [CCO-CYTOSOL] + aldehydo-D-galactose [CCO-PERI-BAC] => aldehydo-D-galactose 6-phosphate [CCO-CYTOSOL] + an [HPr]-L-histidine [CCO-CYTOSOL]

8939. RXN-15093-Hpr-pi-phospho-L-histidines/CPD-15590//CPD-15712/Hpr-Histidine.63., EC 2.7.1.204
   an [HPr protein]-Npi-phospho-L-histidine [CCO-CYTOSOL] + aldehydo-D-galactose [CCO-PERI-BAC] => beta-D-galactose 6-phosphate [CCO-CYTOSOL] + an [HPr]-L-histidine [CCO-CYTOSOL]

8940. RXN-15093-Hpr-pi-phospho-L-histidines/CPD-15590//CPD-1241/Hpr-Histidine.62., EC 2.7.1.204
   an [HPr protein]-Npi-phospho-L-histidine [CCO-CYTOSOL] + aldehydo-D-galactose [CCO-PERI-BAC] => alpha-D-galactose 6-phosphate [CCO-CYTOSOL] + an [HPr]-L-histidine [CCO-CYTOSOL]

8941. RXN-15093-Hpr-pi-phospho-L-histidines/CPD0-2486//CPD-15984/Hpr-Histidine.63., EC 2.7.1.204
   an [HPr protein]-Npi-phospho-L-histidine [CCO-CYTOSOL] + alpha-D-galactofuranose [CCO-PERI-BAC] => aldehydo-D-galactose 6-phosphate [CCO-CYTOSOL] + an [HPr]-L-histidine [CCO-CYTOSOL]

8942. RXN-15093-Hpr-pi-phospho-L-histidines/CPD0-2486//CPD-15712/Hpr-Histidine.63., EC 2.7.1.204
   an [HPr protein]-Npi-phospho-L-histidine [CCO-CYTOSOL] + alpha-D-galactofuranose [CCO-PERI-BAC] => beta-D-galactose 6-phosphate [CCO-CYTOSOL] + an [HPr]-L-histidine [CCO-CYTOSOL]

8943. RXN-15093-Hpr-pi-phospho-L-histidines/CPD0-2486//CPD-1241/Hpr-Histidine.62., EC 2.7.1.204
   an [HPr protein]-Npi-phospho-L-histidine [CCO-CYTOSOL] + alpha-D-galactofuranose [CCO-PERI-BAC] => alpha-D-galactose 6-phosphate [CCO-CYTOSOL] + an [HPr]-L-histidine [CCO-CYTOSOL]

8944. RXN-15093-Hpr-pi-phospho-L-histidines/CPD0-2485//CPD-15984/Hpr-Histidine.63., EC 2.7.1.204
   an [HPr protein]-Npi-phospho-L-histidine [CCO-CYTOSOL] + beta-D-galactofuranose [CCO-PERI-BAC] => aldehydo-D-galactose 6-phosphate [CCO-CYTOSOL] + an [HPr]-L-histidine [CCO-CYTOSOL]

8945. RXN-15093-Hpr-pi-phospho-L-histidines/CPD0-2485//CPD-15712/Hpr-Histidine.63., EC 2.7.1.204
   an [HPr protein]-Npi-phospho-L-histidine [CCO-CYTOSOL] + beta-D-galactofuranose [CCO-PERI-BAC] => beta-D-galactose 6-phosphate [CCO-CYTOSOL] + an [HPr]-L-histidine [CCO-CYTOSOL]

8946. RXN-15093-Hpr-pi-phospho-L-histidines/CPD0-2485//CPD-1241/Hpr-Histidine.62., EC 2.7.1.204
   an [HPr protein]-Npi-phospho-L-histidine [CCO-CYTOSOL] + beta-D-galactofuranose [CCO-PERI-BAC] => alpha-D-galactose 6-phosphate [CCO-CYTOSOL] + an [HPr]-L-histidine [CCO-CYTOSOL]

8947. RXN-15093-Hpr-pi-phospho-L-histidines/GALACTOSE//CPD-15984/Hpr-Histidine.63., EC 2.7.1.204
   an [HPr protein]-Npi-phospho-L-histidine [CCO-CYTOSOL] + beta-D-galactose [CCO-PERI-BAC] => aldehydo-D-galactose 6-phosphate [CCO-CYTOSOL] + an [HPr]-L-histidine [CCO-CYTOSOL]

8948. RXN-15093-Hpr-pi-phospho-L-histidines/GALACTOSE//CPD-15712/Hpr-Histidine.63., EC 2.7.1.204
   an [HPr protein]-Npi-phospho-L-histidine [CCO-CYTOSOL] + beta-D-galactose [CCO-PERI-BAC] => beta-D-galactose 6-phosphate [CCO-CYTOSOL] + an [HPr]-L-histidine [CCO-CYTOSOL]

8949. RXN-15093-Hpr-pi-phospho-L-histidines/GALACTOSE//CPD-1241/Hpr-Histidine.62., EC 2.7.1.204
   an [HPr protein]-Npi-phospho-L-histidine [CCO-CYTOSOL] + beta-D-galactose [CCO-PERI-BAC] => alpha-D-galactose 6-phosphate [CCO-CYTOSOL] + an [HPr]-L-histidine [CCO-CYTOSOL]

8950. RXN-15093-Hpr-pi-phospho-L-histidines/ALPHA-D-GALACTOSE//CPD-15984/Hpr-Histidine.71., EC 2.7.1.204
   an [HPr protein]-Npi-phospho-L-histidine [CCO-CYTOSOL] + alpha-D-galactose [CCO-PERI-BAC] => aldehydo-D-galactose 6-phosphate [CCO-CYTOSOL] + an [HPr]-L-histidine [CCO-CYTOSOL]

8951. RXN-15093-Hpr-pi-phospho-L-histidines/ALPHA-D-GALACTOSE//CPD-15712/Hpr-Histidine.71., EC 2.7.1.204
   an [HPr protein]-Npi-phospho-L-histidine [CCO-CYTOSOL] + alpha-D-galactose [CCO-PERI-BAC] => beta-D-galactose 6-phosphate [CCO-CYTOSOL] + an [HPr]-L-histidine [CCO-CYTOSOL]

8952. RXN-15093-Hpr-pi-phospho-L-histidines/ALPHA-D-GALACTOSE//CPD-1241/Hpr-Histidine.70., EC 2.7.1.204
   an [HPr protein]-Npi-phospho-L-histidine [CCO-CYTOSOL] + alpha-D-galactose [CCO-PERI-BAC] => alpha-D-galactose 6-phosphate [CCO-CYTOSOL] + an [HPr]-L-histidine [CCO-CYTOSOL]

8953. RXN-15150, EC 2.7.1.202
   an [HPr protein]-Npi-phospho-L-histidine [CCO-CYTOSOL] + keto-D-fructose [CCO-PERI-BAC] => keto-D-fructose 1-phosphate [CCO-CYTOSOL] + an [HPr]-L-histidine [CCO-CYTOSOL]

8954. RXN-15096, EC 2.7.1.196
   an [HPr protein]-Npi-phospho-L-histidine [CCO-CYTOSOL] + chitobiose [CCO-PERI-BAC] => chitobiose 6'-phosphate [CCO-CYTOSOL] + an [HPr]-L-histidine [CCO-CYTOSOL]

8955. RXN-15096-Hpr-pi-phospho-L-histidines/CPD-13545//CPD-15993/Hpr-Histidine.63., EC 2.7.1.196
   an [HPr protein]-Npi-phospho-L-histidine [CCO-CYTOSOL] + chitobiose [CCO-PERI-BAC] => chitobiose 6'-phosphate [CCO-CYTOSOL] + an [HPr]-L-histidine [CCO-CYTOSOL]

8956. RXN-15096-Hpr-pi-phospho-L-histidines/CPD-13545//CPD-16166/Hpr-Histidine.63., EC 2.7.1.196
   an [HPr protein]-Npi-phospho-L-histidine [CCO-CYTOSOL] + chitobiose [CCO-PERI-BAC] => beta-chitobiose 6'-phosphate [CCO-CYTOSOL] + an [HPr]-L-histidine [CCO-CYTOSOL]

8957. RXN-15096-Hpr-pi-phospho-L-histidines/CPD-13545//CPD-16165/Hpr-Histidine.63., EC 2.7.1.196
   an [HPr protein]-Npi-phospho-L-histidine [CCO-CYTOSOL] + chitobiose [CCO-PERI-BAC] => alpha-chitobiose 6'-phosphate [CCO-CYTOSOL] + an [HPr]-L-histidine [CCO-CYTOSOL]

8958. RXN-15096-Hpr-pi-phospho-L-histidines/CPD-16164//CPD-15993/Hpr-Histidine.63., EC 2.7.1.196
   an [HPr protein]-Npi-phospho-L-histidine [CCO-CYTOSOL] + beta-chitobiose [CCO-PERI-BAC] => chitobiose 6'-phosphate [CCO-CYTOSOL] + an [HPr]-L-histidine [CCO-CYTOSOL]

8959. RXN-15096-Hpr-pi-phospho-L-histidines/CPD-16164//CPD-16166/Hpr-Histidine.63., EC 2.7.1.196
   an [HPr protein]-Npi-phospho-L-histidine [CCO-CYTOSOL] + beta-chitobiose [CCO-PERI-BAC] => beta-chitobiose 6'-phosphate [CCO-CYTOSOL] + an [HPr]-L-histidine [CCO-CYTOSOL]

8960. RXN-15096-Hpr-pi-phospho-L-histidines/CPD-16164//CPD-16165/Hpr-Histidine.63., EC 2.7.1.196
   an [HPr protein]-Npi-phospho-L-histidine [CCO-CYTOSOL] + beta-chitobiose [CCO-PERI-BAC] => alpha-chitobiose 6'-phosphate [CCO-CYTOSOL] + an [HPr]-L-histidine [CCO-CYTOSOL]

8961. RXN-15096-Hpr-pi-phospho-L-histidines/CPD-16163//CPD-15993/Hpr-Histidine.63., EC 2.7.1.196
   an [HPr protein]-Npi-phospho-L-histidine [CCO-CYTOSOL] + alpha-chitobiose [CCO-PERI-BAC] => chitobiose 6'-phosphate [CCO-CYTOSOL] + an [HPr]-L-histidine [CCO-CYTOSOL]

8962. RXN-15096-Hpr-pi-phospho-L-histidines/CPD-16163//CPD-16166/Hpr-Histidine.63., EC 2.7.1.196
   an [HPr protein]-Npi-phospho-L-histidine [CCO-CYTOSOL] + alpha-chitobiose [CCO-PERI-BAC] => beta-chitobiose 6'-phosphate [CCO-CYTOSOL] + an [HPr]-L-histidine [CCO-CYTOSOL]

8963. RXN-15096-Hpr-pi-phospho-L-histidines/CPD-16163//CPD-16165/Hpr-Histidine.63., EC 2.7.1.196
   an [HPr protein]-Npi-phospho-L-histidine [CCO-CYTOSOL] + alpha-chitobiose [CCO-PERI-BAC] => alpha-chitobiose 6'-phosphate [CCO-CYTOSOL] + an [HPr]-L-histidine [CCO-CYTOSOL]

8964. RXN-15154[CCO-PERI-BAC-CCO-CYTOSOL]-Hpr-pi-phospho-L-histidines/BETA-D-FRUCTOSE//FRU1P/Hpr-Histidine.91., EC 2.7.1.202
   an [HPr protein]-Npi-phospho-L-histidine [CCO-CYTOSOL] + beta-D-fructofuranose [CCO-PERI-BAC] => beta-D-fructofuranose 1-phosphate [CCO-CYTOSOL] + an [HPr]-L-histidine [CCO-CYTOSOL]

8965. RXN-2441
   H+ + (3S)-hydroxyadipyl-CoA <=> 3,6-lactone of 3-hydroxyadinyl-CoA + H2O  (CCO-CYTOSOL)

8966. rxn11625, EC 5.5.1.-
   all-trans neurosporene <=> beta-zeacarotene  (CCO-CYTOSOL)
   Genes: (AT3G10230) or (G-9401)

8967. RXN-15083-Hpr-pi-phospho-L-histidines/D-Glucose//CPD-9755/Hpr-Histidine.62., EC 2.7.1.199
   an [HPr protein]-Npi-phospho-L-histidine [CCO-CYTOSOL] + D-glucose [CCO-PERI-BAC] => aldehydo-D-glucose 6-phosphate [CCO-CYTOSOL] + an [HPr]-L-histidine [CCO-CYTOSOL]

8968. RXN-15083-Hpr-pi-phospho-L-histidines/D-Glucose//GLC-6-P/Hpr-Histidine.61., EC 2.7.1.199
   an [HPr protein]-Npi-phospho-L-histidine [CCO-CYTOSOL] + D-glucose [CCO-PERI-BAC] => beta-D-glucose 6-phosphate [CCO-CYTOSOL] + an [HPr]-L-histidine [CCO-CYTOSOL]

8969. RXN-15083-Hpr-pi-phospho-L-histidines/D-Glucose//ALPHA-GLC-6-P/Hpr-Histidine.67., EC 2.7.1.199
   an [HPr protein]-Npi-phospho-L-histidine [CCO-CYTOSOL] + D-glucose [CCO-PERI-BAC] => alpha-D-glucose 6-phosphate [CCO-CYTOSOL] + an [HPr]-L-histidine [CCO-CYTOSOL]

8970. RXN-15083-Hpr-pi-phospho-L-histidines/CPD-15374//CPD-9755/Hpr-Histidine.62., EC 2.7.1.199
   an [HPr protein]-Npi-phospho-L-histidine [CCO-CYTOSOL] + aldehydo-D-glucose [CCO-PERI-BAC] => aldehydo-D-glucose 6-phosphate [CCO-CYTOSOL] + an [HPr]-L-histidine [CCO-CYTOSOL]

8971. RXN-15083-Hpr-pi-phospho-L-histidines/CPD-15374//GLC-6-P/Hpr-Histidine.61., EC 2.7.1.199
   an [HPr protein]-Npi-phospho-L-histidine [CCO-CYTOSOL] + aldehydo-D-glucose [CCO-PERI-BAC] => beta-D-glucose 6-phosphate [CCO-CYTOSOL] + an [HPr]-L-histidine [CCO-CYTOSOL]

8972. RXN-15083-Hpr-pi-phospho-L-histidines/CPD-15374//ALPHA-GLC-6-P/Hpr-Histidine.67., EC 2.7.1.199
   an [HPr protein]-Npi-phospho-L-histidine [CCO-CYTOSOL] + aldehydo-D-glucose [CCO-PERI-BAC] => alpha-D-glucose 6-phosphate [CCO-CYTOSOL] + an [HPr]-L-histidine [CCO-CYTOSOL]